Biosynthesis of unsaturated fatty acids - Corynebacterium pseudotuberculosis P54B96
KEGG pathway cpp01040
Organism: Corynebacterium pseudotuberculosis P54B96 (Prokaryotes > Bacteria > Actinomycetota > Corynebacterium)
Genes are placed on KEGG's reference pathway by orthology. The organism may not use every step.
Class: Metabolism > Lipid metabolism

Reactions
- Palmitoyl-CoA => Hexadecanoic acid. Palmitoyl-CoA + H2O <=> CoA + Hexadecanoic acid (R01274, EC 3.1.2.20). Catalysed by acyl-CoA thioesterase II: tesB (CpP54B96_1199).
- Links Stearoyl-CoA and Oleoyl-CoA. Stearoyl-CoA + NADPH + H+ + Oxygen <=> Oleoyl-CoA + NADP+ + 2 H2O (R12048, EC 1.14.19.-). Catalysed by NADPH-dependent stearoyl-CoA 9-desaturase: desA3 (CpP54B96_0532); stearoyl-CoA 9-desaturase NADPH oxidoreductase: CpP54B96_0531.
